Arginine and proline metabolism in Acinetobacter baumannii strain 470.3347
Subsystem of iCN718 strain model 470.3347, a genome-scale metabolic model of Acinetobacter baumannii strain 470.3347. It holds 18 reactions and 13 genes.

- L-Arginine + Succinyl-CoA => CoA + H+ + N2-Succinyl-L-arginine in the cytosol. Arginine succinyltransferase (EC 2.3.1.109), encoded by ABAYE0353.
- 2 H2O + 2 H+ + N2-Succinyl-L-arginine => CO2 + 2 Ammonium + N2-Succinyl-L-ornithine in the cytosol. Succinylarginine dihydrolase (EC 3.5.3.23), encoded by ABAYE0355.
- 2-Oxoglutarate + N2-Succinyl-L-ornithine => L-Glutamate + N2-Succinyl-L-glutamate 5-semialdehyde in the cytosol. Succinylornithine transaminase (EC 2.6.1.81), encoded by ABAYE0352.
- L-Glutamate + H+ + NADH => L-Glutamate 5-semialdehyde + NAD+ + Phosphate in the cytosol. P5CCD, encoded by putA [ABAYE2108].
- H2O + NAD+ + N2-Succinyl-L-glutamate 5-semialdehyde => 2 H+ + NADH + N2-Succinyl-L-glutamate in the cytosol. Succinylglutamic semialdehyde dehydrogenase (EC 1.2.1.71), encoded by ABAYE0354.
- H2O + N2-Succinyl-L-glutamate => L-Glutamate + Succinate in the cytosol. Succinylglutamate desuccinylase (EC 3.5.1.96), encoded by ABAYE0356.
- L-Arginine + ATP C10H12N5O13P3 + TRNA(Arg) <=> AMP C10H12N5O7P + L-Arginyl-tRNA(Arg) + Diphosphate in the cytosol. Arginyl-tRNA synthetase (EC 6.1.1.19), encoded by ABAYE3732.
- FAD + L-Proline => 1-Pyrroline-5-carboxylate + FADH2 + H+ in the cytosol. Proline dehydrogenase (EC 1.5.-.-, 1.5.99.8), encoded by putA [ABAYE2108].
- 1-Pyrroline-5-carboxylate + 2 H2O + NAD+ => L-Glutamate + H+ + NADH in the cytosol. 1-pyrroline-5-carboxylate dehydrogenase (EC 1.2.1.88, 1.5.1.12), encoded by putA [ABAYE2108].
- ATP C10H12N5O13P3 + L-Proline + TRNA(Pro) => AMP C10H12N5O7P + Diphosphate + L-Prolyl-tRNA(Pro) in the cytosol. Prolyl-tRNA synthetase (EC 6.1.1.15), encoded by ABAYE0663.
- L 1 Pyrroline 3 hydroxy 5 carboxylate C5H6NO3 + 2 H2O + NAD+ => L erythro 4 Hydroxyglutamate C5H8NO5 + H+ + NADH in the cytosol. L-1-pyrroline-3-hydroxy-5-carboxylate dehydrogenase (EC 1.2.1.88, 1.5.1, 1.5.1.12), encoded by putA [ABAYE2108].
- 2-Oxoglutarate + L erythro 4 Hydroxyglutamate C5H8NO5 => 4 Hydroxy 2 oxoglutarate C5H4O6 + L-Glutamate in the cytosol. L erythro 4 Hydroxyglutamate2 oxoglutarate aminotransferase (EC 2.6.1.23), encoded by ABAYE0951.
- L erythro 4 Hydroxyglutamate C5H8NO5 + NAD+ <=> L 4 Hydroxyglutamate semialdehyde + NADH in the cytosol. P5CDEG, encoded by putA [ABAYE2108].
- L 1 Pyrroline 3 hydroxy 5 carboxylate C5H6NO3 + NADH => Trans 4 Hydroxy L proline + NAD+ in the cytosol. PY5CCR, encoded by ABAYE2533 or ABAYE3151.
- L 1 Pyrroline 3 hydroxy 5 carboxylate C5H6NO3 + NADPH => Trans 4 Hydroxy L proline + NADP+ in the cytosol. PY5CCR2, encoded by ABAYE2533 or ABAYE3151.
- L 1 Pyrroline 3 hydroxy 5 carboxylate C5H6NO3 + 2 H2O + NADP+ => L erythro 4 Hydroxyglutamate C5H8NO5 + H+ + NADPH in the cytosol. PY5CDHE, encoded by putA [ABAYE2108].
- Creatinine + H2O <=> Sarcosine + Urea CH4N2O in the cytosol. CADH, encoded by p3ABAYE0029.
- L-Proline <=> D-Proline in the cytosol. PROR, encoded by ABAYE2385.

Genes: ABAYE0353, ABAYE3732, putA, ABAYE0663, ABAYE0951, ABAYE0354, ABAYE0352, ABAYE0356, ABAYE0355, ABAYE2533, ABAYE3151, p3ABAYE0029, ABAYE2385